PlantCoreMetabolism v2.0.0 (cropsinsilico/tissue-specific-FBA-models): tryptophanbiosynthesis
Organism: an organism or community that the file does not name
6 reactions.

1. ANTHRANSYN-RXN:Anthranilate synthase, EC 4.1.3.27
   L-Glutamine + Chorismate <=> Pyruvate + L-Glutamate + H+ + Anthranilate  (plastid)

2. PRTRANS-RXN:Anthranilate phosphoribosyltransferase, EC 2.4.2.18
   0.55 PPi + N-5-PHOSPHORIBOSYL-ANTHRANILATE + 0.65 H+ + 0.45 bPPI <=> 0.2 aPRPP + 0.8 PRPP + Anthranilate  (plastid)

3. PRAISOM-RXN:Phosphoribosylanthranilate isomerase, EC 5.3.1.24
   N-5-PHOSPHORIBOSYL-ANTHRANILATE => CARBOXYPHENYLAMINO-DEOXYRIBULOSE-P  (plastid)

4. IGPSYN-RXN:NIL, EC 4.1.1.48
   CARBOXYPHENYLAMINO-DEOXYRIBULOSE-P + H+ => H2O + CARBON-DIOXIDE + INDOLE-3-GLYCEROL-P  (plastid)

5. RXN0-2381:NIL, EC 4.1.2.-
   INDOLE-3-GLYCEROL-P <=> indol + Glyceraldehyde3-phosphate  (plastid)

6. RXN0-2382:NIL, EC 4.2.1.20
   L-Serine + indol => L-Tryptophan + H2O  (plastid)